One subsystem of LF_bin_17_pep (JianfengLiu1/Biohydrogen_GEMs_iMeta), a genome-scale metabolic model of an organism or community that the file does not name: 6 reactions and 1 gene.
The model file names no subsystems; reactions are grouped by the subsystem or pathway that their identifiers have in BiGG, VMH, KEGG or MetaCyc, so a group may be only a fragment of its pathway.

reaction | equation | compartment | EC | gene rule | PMID
Cadaverine aminotranferase | 1,5-Diaminopentane + 2-Oxoglutarate => L-Glutamate + H2O + H+ + Piperideine | cytosol | - | - | -
5-aminopentanoate:2-oxoglutarate aminotransferase | 5-Aminopentanoate + 2-Oxoglutarate <=> L-Glutamate + 5-Oxopentanoate | cytosol | 2.6.1.48 | - | -
Glutarate-semialdehyde:NAD+ oxidoreductase | H2O + Nicotinamide adenine dinucleotide + 5-Oxopentanoate <=> Glutarate + 2 H+ + Nicotinamide adenine dinucleotide - reduced | cytosol | 1.2.1.20 | - | -
Glutaryl-CoA synthetase | ATP + Coenzyme A + Glutarate => ADP + Glutaryl-CoA mitochondria + Phosphate | cytosol | 6.2.1.6 | LF_bin_17_GM001621 | -
Glutaryl-CoA dehydrogenase (citosol) | Flavin adenine dinucleotide oxidized + Glutaryl-CoA mitochondria + H+ => Crotonoyl-CoA + CO2 + Flavin adenine dinucleotide reduced | cytosol | 1.3.8.6, 1.3.99.7 | - | -
Piperideine dehydrogenase | 2 H2O + Nicotinamide adenine dinucleotide + Piperideine => 5-Aminopentanoate + H+ + Nicotinamide adenine dinucleotide - reduced | cytosol | 1.5.1 | - | -

Subsystem: Lysine metabolism